43995.0 (lanl/friendlyNets): Nicotinate and nicotinamide metabolism
Organism: Johnsonella ignava
11 reactions and 8 genes.
The model file names no subsystems; reactions are grouped by the subsystem or pathway that their identifiers have in BiGG, VMH, KEGG or MetaCyc, so a group may be only a fragment of its pathway.

1. N-Ribosylnicotinamide:orthophosphate ribosyltransferase, EC 2.4.2.1
   N-Ribosylnicotinamide + Phosphate ⇌ Nicotinamide + H+ + Ribose 1-phosphate  (cytosol)
   Genes: EHI55990.1

2. Nicotinate D-ribonucleoside:orthophosphate ribosyltransferase, EC 2.4.2.1
   Phosphate + Nicotinate D-ribonucleoside ⇌ H+ + Niacin + Ribose 1-phosphate  (cytosol)
   Genes: EHI55990.1

3. nicotinic acid mononucleotide pyrophosphorylase, EC 2.4.2.11, 6.3.4.21
   Niacin + H2O + ATP + PRPP → ADP + Phosphate + PPi + H+ + Nicotinate ribonucleotide  (cytosol)
   Genes: EHI54964.1

4. Nicotinate D-ribonucleotide phosphohydrolase, EC 3.1.3.5
   Nicotinate ribonucleotide + H2O → Nicotinate D-ribonucleoside + Phosphate  (cytosol)
   Genes: EHI55786.1

5. Nicotinamide-D-ribonucleotide amidohydrolase, EC 3.5.1.42
   Nicotinamide ribonucleotide + H2O ⇌ NH3 + Nicotinate ribonucleotide  (cytosol)
   Genes: EHI56058.1

6. ATP:nicotinamide-nucleotide adenylyltransferase, EC 2.7.7.1, 2.7.7.18
   ATP + Nicotinate ribonucleotide ⇌ Deamido-NAD + PPi  (cytosol)
   Genes: EHI56737.1

7. deamido-NAD+:ammonia ligase (AMP-forming), EC 6.3.1.5, 6.3.5.1
   ATP + NH3 + Deamido-NAD → NAD + PPi + AMP + 2 H+  (cytosol)
   Genes: EHI55038.1

8. Nicotinate D-ribonucleotide:diphosphate phosphoribosyltransferase, EC 2.4.2.11
   PPi + Nicotinate ribonucleotide ⇌ PRPP + Niacin  (cytosol)
   Genes: EHI54964.1

9. NAD+ phosphohydrolase, EC 3.6.1.22, 3.6.1.9
   H2O + NAD → AMP + 2 H+ + Nicotinamide ribonucleotide  (cytosol)
   Genes: EHI54965.1

10. ATP:nicotinamide-nucleotide adenylyltransferase, EC 2.7.7.1, 2.7.7.18
   ATP + Nicotinamide ribonucleotide → NAD + PPi  (cytosol)
   Genes: EHI56737.1

11. ATP:NAD+ 2'-phosphotransferase, EC 2.7.1.23
   ATP + NAD → NADP + ADP + H+  (cytosol)
   Genes: EHI56522.1

Genes: EHI55786.1, EHI56058.1, EHI56737.1, EHI55990.1, EHI54964.1, EHI54965.1, EHI56522.1, EHI55038.1